# Fructose and mannose metabolism - Helicobacter pylori ELS37
KEGG pathway hpe00051
Organism: Helicobacter pylori ELS37 (Prokaryotes > Bacteria > Campylobacterota > Helicobacter)
Genes are placed on KEGG's reference pathway by orthology. The organism may not use every step.
Class: Metabolism > Carbohydrate metabolism

## GDP-L-Fuc biosynthesis, GDP-Man => GDP-L-Fuc (module M01016, complete in this genome)
(1) GDP-mannose => GDP-4-dehydro-6-deoxy-D-mannose. GDP-mannose <=> GDP-4-dehydro-6-deoxy-D-mannose + H2O (R00888, EC 4.2.1.47). Catalysed by GDPmannose 4,6-dehydratase: HPELS_00205.
(2) GDP-4-dehydro-6-deoxy-D-mannose => GDP-L-fucose. GDP-L-fucose + NADP+ <=> GDP-4-dehydro-6-deoxy-D-mannose + NADPH + H+ (R05692, EC 1.1.1.271). Catalysed by GDP-L-fucose synthase: HPELS_00210.

## GDP-Man biosynthesis, Man => GDP-Man (module M01015, partly present)
(1) D-Mannose => D-Mannose 6-phosphate. Reaction R01326. No gene is listed for this step.
(2) D-Mannose 6-phosphate <=> D-Mannose 1-phosphate (R01818, EC 5.4.2.8). Catalysed by phosphomannomutase / phosphoglucomutase: HPELS_06625.
(3) D-Mannose 1-phosphate => GDP-mannose. GTP + D-Mannose 1-phosphate <=> Diphosphate + GDP-mannose (R00885, EC 2.7.7.13). Catalysed by mannose-1-phosphate guanylyltransferase: HPELS_00200.

## Further reactions
* D-Fructose 1,6-bisphosphate => D-Fructose 6-phosphate. D-Fructose 1,6-bisphosphate + H2O <=> D-Fructose 6-phosphate + Orthophosphate (R00762, EC 3.1.3.11). Catalysed by fructose-1,6-bisphosphatase I: HPELS_07990.
* D-Fructose 1,6-bisphosphate <=> D-Glyceraldehyde 3-phosphate. D-Fructose 1,6-bisphosphate <=> Glycerone phosphate + D-Glyceraldehyde 3-phosphate (R01068, EC 4.1.2.13). Catalysed by fructose-bisphosphate aldolase, class II: HPELS_00890.
* D-Glyceraldehyde 3-phosphate <=> Glycerone phosphate (R01015, EC 5.3.1.1). Catalysed by triosephosphate isomerase (TIM): tpiA (HPELS_05815).
* D-Fructose 1-phosphate <=> Glycerone phosphate + D-Glyceraldehyde (R02568, EC 4.1.2.13). Catalysed by fructose-bisphosphate aldolase, class II: HPELS_00890.
* L-Fuculose 1-phosphate => (S)-Lactaldehyde + Glycerone phosphate. L-Fuculose 1-phosphate <=> Glycerone phosphate + (S)-Lactaldehyde (R02262, EC 4.1.2.17). Catalysed by L-fuculose-phosphate aldolase: HPELS_00585.
* D-Allose 6-phosphate <=> D-Allulose 6-phosphate (R09030, EC 5.3.1.6). Catalysed by ribose 5-phosphate isomerase B: HPELS_03700.

## Modules complete in this genome
* GDP-L-Fuc biosynthesis, GDP-Man => GDP-L-Fuc (M01016)
